One subsystem of AGORA2 Lachnoclostridium nov ERR2230092, a genome-scale metabolic model of Lachnoclostridium nov ERR2230092, version 2.01: 11 reactions and 13 genes.
Reactions are grouped by the subsystem they have in other AGORA2 strains.

1. 3-deoxy-D-arabino-heptulosonate 7-phosphate synthetase, EC 4.1.2.15
   D-Erythrose 4-phosphate + H2O + Phosphoenolpyruvate → 2-Dehydro-3-deoxy-D-arabino-heptonate 7-phosphate + phosphate  (cytoplasm)
   Genes: unknown gene and ERR2230092.contigs.RAST.CDS.394 and unknown gene

2. 3-dehydroquinate synthase, EC 4.2.3.4
   2-Dehydro-3-deoxy-D-arabino-heptonate 7-phosphate → 3-Dehydroquinate + phosphate  (cytoplasm)
   Genes: ERR2230092.contigs.RAST.CDS.337

3. 3-dehydroquinate dehydratase, irreversible, EC 4.2.1.10
   3-Dehydroquinate → 3-Dehydroshikimate + H2O  (cytoplasm)
   Genes: ERR2230092.contigs.RAST.CDS.117

4. shikimate dehydrogenase, EC 1.1.1.25
   3-Dehydroshikimate + H+ + NADPH ⇌ NADP+ + Shikimate  (cytoplasm)
   Genes: ERR2230092.contigs.RAST.CDS.122 or ERR2230092.contigs.RAST.CDS.121

5. shikimate kinase, EC 2.7.1.71
   ATP + Shikimate → ADP + H+ + Shikimate 5-phosphate  (cytoplasm)
   Genes: ERR2230092.contigs.RAST.CDS.1016 or ERR2230092.contigs.RAST.CDS.219

6. 3-phosphoshikimate 1-carboxyvinyltransferase, EC 2.5.1.19
   Phosphoenolpyruvate + Shikimate 5-phosphate ⇌ 5-O-(1-Carboxyvinyl)-3-phosphoshikimate + phosphate  (cytoplasm)
   Genes: ERR2230092.contigs.RAST.CDS.1807

7. chorismate synthase, EC 4.2.3.5
   5-O-(1-Carboxyvinyl)-3-phosphoshikimate → chorismate + phosphate  (cytoplasm)
   Genes: ERR2230092.contigs.RAST.CDS.3888

8. 4-hydroxy-2-oxopentanoate aldolase, EC 4.1.3.39
   4-Hydroxy-2-oxopentanoate → Acetaldehyde + Pyruvate  (cytoplasm)
   Genes: ERR2230092.contigs.RAST.CDS.3749

9. L-arogenate:2-oxoglutarate aminotransferase, EC 2.6.1.57
   L-Arogenate + Oxaloacetate ⇌ L-aspartate + Prephenate  (cytoplasm)
   Genes: ERR2230092.contigs.RAST.CDS.638

10. prephenate dehydratase, EC 4.2.1.51
   H+ + Prephenate → CO2 + H2O + keto-phenylpyruvate  (cytoplasm)
   Genes: ERR2230092.contigs.RAST.CDS.4036

11. Phenylalanine Transaminase, EC 2.6.1.1, 2.6.1.42, 2.6.1.5, 2.6.1.57, 2.6.1.58, 2.6.1.9
   2-Oxoglutarate + L-phenylalanine ⇌ L-glutamate + keto-phenylpyruvate  (cytoplasm)
   Genes: ERR2230092.contigs.RAST.CDS.638 or (unknown gene and ERR2230092.contigs.RAST.CDS.1042)

Subsystem: Phenylalanine metabolism